GCF_964242455.1 (pascalaldo/bigg_models_data): Transport, ABC system
Organism: an organism or community that the file does not name
7 reactions and 2 genes.
The model file names no subsystems; reactions are grouped by the subsystem or pathway that their identifiers have in BiGG, VMH, KEGG or MetaCyc, so a group may be only a fragment of its pathway.

reaction | equation | compartment | EC | gene rule | PMID
L Alaninylglutamate  LalaLglu  transport via ABC system  periplasm | L-alanine-L-glutamate [periplasm] + ATP [cytosol] + H2O [cytosol] → L-alanine-L-glutamate [cytosol] + ADP [cytosol] + H+ [cytosol] + Phosphate [cytosol] | several | - | CLOINNGCF_964242455_15890 or (CLOINNGCF_964242455_15885 and CLOINNGCF_964242455_15890) | -
Beta alanyl L alanine transport via ABC system  periplasm | ATP [cytosol] + Beta alanylL alanine [periplasm] + H2O [cytosol] → ADP [cytosol] + Beta alanylL alanine [cytosol] + H+ [cytosol] + Phosphate [cytosol] | several | - | CLOINNGCF_964242455_15890 or (CLOINNGCF_964242455_15885 and CLOINNGCF_964242455_15890) | -
Beta alanyl beta alanine transport via ABC system  periplasm | ATP [cytosol] + Beta alanyl beta alanine [periplasm] + H2O [cytosol] → ADP [cytosol] + Beta alanyl beta alanine [cytosol] + H+ [cytosol] + Phosphate [cytosol] | several | - | CLOINNGCF_964242455_15890 or (CLOINNGCF_964242455_15885 and CLOINNGCF_964242455_15890) | -
Beta alanyl L glycine transport via ABC system  periplasm | ATP [cytosol] + Beta alanylL glycine [periplasm] + H2O [cytosol] → ADP [cytosol] + Beta alanylL glycine [cytosol] + H+ [cytosol] + Phosphate [cytosol] | several | - | CLOINNGCF_964242455_15890 or (CLOINNGCF_964242455_15885 and CLOINNGCF_964242455_15890) | -
Beta alanyl L leucine transport via ABC system  periplasm | ATP [cytosol] + Beta alanylL leucine [periplasm] + H2O [cytosol] → ADP [cytosol] + Beta alanylL leucine [cytosol] + H+ [cytosol] + Phosphate [cytosol] | several | - | CLOINNGCF_964242455_15890 or (CLOINNGCF_964242455_15885 and CLOINNGCF_964242455_15890) | -
Beta alanyl L alanine transport via ABC system  periplasm | ATP [cytosol] + Beta Alaninamide [periplasm] + H2O [cytosol] → ADP [cytosol] + Beta Alaninamide [cytosol] + H+ [cytosol] + Phosphate [cytosol] | several | - | CLOINNGCF_964242455_15890 or (CLOINNGCF_964242455_15885 and CLOINNGCF_964242455_15890) | -
Carnosine transport via ABC system  periplasm | ATP [cytosol] + L-Carnosine [periplasm] + H2O [cytosol] → ADP [cytosol] + L-Carnosine [cytosol] + H+ [cytosol] + Phosphate [cytosol] | several | - | CLOINNGCF_964242455_15890 or (CLOINNGCF_964242455_15885 and CLOINNGCF_964242455_15890) | -

Genes: CLOINNGCF_964242455_15890, CLOINNGCF_964242455_15885